One subsystem of AGORA2 Acinetobacter lwoffii NIPH 478, a genome-scale metabolic model of Acinetobacter lwoffii NIPH 478, version 2.01: 4 reactions and 2 genes.

1. Coniferyl aldehyde:NADP oxidoreductase
   Coniferaldehyde + H2O + NADP+ <-> Ferulate + 2 H+ + NADPH  (cytosol)
   Genes: WP_005106320.1 or F923_RS02270

2. Coniferyl aldehyde:NAD oxidoreductase
   Coniferaldehyde + H2O + NAD+ <-> Ferulate + 2 H+ + NADH  (cytosol)
   Genes: WP_005106320.1 or F923_RS02270

3. sinapoyl aldehyde:NADP oxidoreductase
   H2O + NADP+ + Sinapaldehyde <-> 2 H+ + NADPH + Sinapate  (cytosol)
   Genes: F923_RS02270 or WP_005106320.1

4. sinapoyl aldehyde:NAD oxidoreductase
   H2O + NAD+ + Sinapaldehyde <-> 2 H+ + NADH + Sinapate  (cytosol)
   Genes: F923_RS02270 or WP_005106320.1

Genes: WP_005106320.1, F923_RS02270

Subsystem: Phenylpropanoid biosynthesis